One subsystem of iSFxv_1172 (pascalaldo/bigg_models_data), a genome-scale metabolic model of an organism or community that the file does not name: 14 reactions and 14 genes.

1. D-serine dehydrogenase
   D-Serine + Nicotinamide adenine dinucleotide phosphate ⇌ 2-Aminomalonate semialdehyde + Nicotinamide adenine dinucleotide phosphate - reduced + H+  (cytosol)
   Genes: SFxv_1744

2. L-serine dehydrogenase, EC 1.1.1.276
   Nicotinamide adenine dinucleotide phosphate + L-Serine ⇌ H+ + 2-Aminomalonate semialdehyde + Nicotinamide adenine dinucleotide phosphate - reduced  (cytosol)
   Genes: SFxv_1744

3. glycerate kinase, EC 2.7.1.165, 2.7.1.31
   (R)-Glycerate + ATP → H+ + ADP + D-Glycerate 2-phosphate  (cytosol)
   Genes: SFxv_3471

4. N-methyltryptophan oxidase, EC 1.5.3.2
   H2O + O2 + N-Methyltryptophan → Hydrogen peroxide + Formaldehyde + L-Tryptophan  (cytosol)
   Genes: SFxv_1213

5. phosphoglycerate dehydrogenase, EC 1.1.1.95
   Nicotinamide adenine dinucleotide + 3-Phospho-D-glycerate → 3-Phosphohydroxypyruvate + Nicotinamide adenine dinucleotide - reduced + H+  (cytosol)
   Genes: SFxv_3178

6. phosphoserine transaminase, EC 2.6.1.52
   3-Phosphohydroxypyruvate + L-Glutamate → 2-Oxoglutarate + O-Phospho-L-serine  (cytosol)
   Genes: SFxv_0977

7. phosphoserine phosphatase (L-serine), EC 3.1.3.3
   H2O + O-Phospho-L-serine → Phosphate + L-Serine  (cytosol)
   Genes: SFxv_4813

8. glycine hydroxymethyltransferase, reversible, EC 2.1.2.1
   L-Serine + 5,6,7,8-Tetrahydrofolate ⇌ H2O + Glycine + 5,10-Methylenetetrahydrofolate  (cytosol)
   Genes: SFxv_2854

9. glycine C-acetyltransferase, EC 2.3.1.29, 2.3.1.37
   Glycine + Acetyl-CoA ⇌ L-2-Amino-3-oxobutanoate + Coenzyme A  (cytosol)
   Genes: SFxv_3986

10. L-serine deaminase, EC 4.3.1.15, 4.3.1.17, 4.3.1.19
   L-Serine → Pyruvate + Ammonium  (cytosol)
   Genes: SFxv_3083 or SFxv_1601 or SFxv_1601 or SFxv_4081

11. phospho-L-serine phosphatase (periplasmic), EC 3.1.3.3
   H2O + O-Phospho-L-serine → Phosphate + L-Serine  (periplasm)
   Genes: SFxv_4525

12. sarcosine oxidase, EC 1.5.3.1
   H2O + O2 + Sarcosine → Hydrogen peroxide + Formaldehyde + Glycine  (cytosol)
   Genes: SFxv_1213

13. D-serine deaminase, EC 4.3.1.18
   D-Serine → Ammonium + Pyruvate  (cytosol)
   Genes: SFxv_2678

14. L-threonine dehydrogenase, EC 1.1.1.103
   Nicotinamide adenine dinucleotide + L-Threonine → L-2-Amino-3-oxobutanoate + Nicotinamide adenine dinucleotide - reduced + H+  (cytosol)
   Genes: SFxv_3985

Subsystem: Glycine and Serine Metabolism